Pathway: Sulfur cycle - Pseudomonas kielensis
KEGG pathway pkj01320
Organism: Pseudomonas kielensis (Prokaryotes > Bacteria > other Gammaproteobacteria > Pseudomonas)
The steps and any description are KEGG's general ones. This genome's genes are matched to them by orthology.
Class: Pathway map

Sulfur is one of the six most common chemical elements CHNOPS that constitute living organisms. This map shows a biogeochemical cycle of sulfur compounds and how different microorganisms are responsible for chemical transformations under different environments including atmospheric, hydrospheric and lithospheric environments. Details of chemical reactions and responsible enzymes are shown in map00920 for Sulfur metabolism. Here chemical transformations are represented by KEGG modules, including sulfur reduction from elemental sulfur to hydrogen sulfide by sulfur-reducing bacteria and archaea, sulfide oxidation from hydrogen sulfide to elemental sulfur by sulfur-oxidizing phototrophs, sulfur oxidataion from thiosulfate to sulfate by sulfur-oxidizing chemotrophs, dissimilatory sulfate reduction by sulfate-reducing bacteria and archaea, and assimilatory sulfate reduction by both prokaryotes and eukaryotes excluding animals.

Assimilatory sulfate reduction, sulfate => H2S (module M00176, complete in this genome):
Step 1: Sulfate => Adenylyl sulfate. ATP + Sulfate <=> Diphosphate + Adenylyl sulfate (R00529, EC 2.7.7.4). Catalysed by bifunctional enzyme CysN/CysC: cysN (Q1W70_05845); sulfate adenylyltransferase subunit 2: cysD (Q1W70_05850).
Step 2: Adenylyl sulfate => 3'-Phosphoadenylyl sulfate. ATP + Adenylyl sulfate <=> ADP + 3'-Phosphoadenylyl sulfate (R00509, EC 2.7.1.25). Catalysed by bifunctional enzyme CysN/CysC: cysN.
Step 3: 3'-Phosphoadenylyl sulfate => Sulfite. Thioredoxin + 3'-Phosphoadenylyl sulfate <=> Thioredoxin disulfide + Sulfite + Adenosine 3',5'-bisphosphate (R02021, EC 1.8.4.8). Catalysed by phosphoadenosine phosphosulfate reductase: Q1W70_18990.
Step 4: Sulfite => Hydrogen sulfide. Hydrogen sulfide + 3 NADP+ + 3 H2O <=> Sulfite + 3 NADPH + 3 H+ (R00858, EC 1.8.1.2). Catalysed by sulfite reductase (NADPH) flavoprotein alpha-component: Q1W70_06220, Q1W70_23165; sulfite reductase (NADPH) hemoprotein beta-component: Q1W70_20405.

Further reactions:
Thiosulfate => Tetrathionate. 2 Thiosulfate + 2 Ferricytochrome c <=> Tetrathionate + 2 Ferrocytochrome c (R00029, EC 1.8.2.2). Catalysed by thiosulfate dehydrogenase: Q1W70_17450.
Thiosulfate => Sulfate. Thiosulfate + 5 H2O + 8 Ferricytochrome c <=> 2 Sulfate + 8 Ferrocytochrome c + 10 H+ (R10151). Catalysed by sulfur-oxidizing protein SoxY: Q1W70_24595.

Modules complete in this genome:
Cysteine biosynthesis, serine => cysteine (M00021)
Assimilatory sulfate reduction, sulfate => H2S (M00176)
